One subsystem of AGORA 1.03 Ruminococcus gauvreauii DSM 19829, a genome-scale metabolic model of Ruminococcus gauvreauii DSM 19829: 3 reactions and 2 genes.

1. Dimethylallyltranstransferase, EC 2.5.1.1
   Dimethylallyl diphosphate + Isopentenyl diphosphate -> Geranyl diphosphate + Diphosphate  (cytosol)
   Genes: unknown genes and g.207264.CDS.1649 and unknown gene

2. Geranyltranstransferase, EC 2.5.1.10
   Geranyl diphosphate + Isopentenyl diphosphate -> Farnesyl diphosphate + Diphosphate  (cytosol)
   Genes: unknown genes and g.207264.CDS.1649 and unknown gene

3. Farnesyltranstransferase, EC 2.5.1.29
   Farnesyl diphosphate + Isopentenyl diphosphate -> 2-trans,6-trans,10-trans-geranylgeranyl diphosphate(3-) + Diphosphate  (cytosol)
   Genes: g.207264.CDS.1556

Subsystem: Cholesterol metabolism